Cardiolipin Biosynthesis CL(14:0/14:0/18:2(9Z,12Z)/18:4(6Z,9Z,12Z,15Z)) (SMP0273362)

Organism: Mus musculus
Category: Metabolite Pathway / Metabolic

Summary
Cardiolipin (CL) is an important component of the inner mitochondrial membrane where it constitutes about 20% of the total lipid composition. It is essential for the optimal function of numerous enzymes that are involved in mitochondrial energy metabolism (Wikipedia). Cardiolipin biosynthesis occurs mainly in the mitochondria, but there also exists an alternative synthesis route for CDP-diacylglycerol that takes place in the endoplasmic reticulum. This second route may supplement this pathway. All membrane-localized enzymes are coloured dark green in the image. First, dihydroxyacetone phosphate (or glycerone phosphate) from glycolysis is used by the cytosolic enzyme glycerol-3-phosphate dehydrogenase [NAD(+)] to synthesize sn-glycerol 3-phosphate. Second, the mitochondrial outer membrane enzyme glycerol-3-phosphate acyltransferase esterifies an acyl-group to the sn-1 position of sn-glycerol 3-phosphate to form 1-acyl-sn-glycerol 3-phosphate (lysophosphatidic acid or LPA). Third, the enzyme 1-acyl-sn-glycerol-3-phosphate acyltransferase converts LPA into phosphatidic acid (PA or 1,2-diacyl-sn-glycerol 3-phosphate) by esterifying an acyl-group to the sn-2 position of the glycerol backbone. PA is then transferred to the inner mitochondrial membrane to continue cardiolipin synthesis. Fourth, magnesium-dependent phosphatidate cytidylyltransferase catalyzes the conversion of PA into CDP-diacylglycerol. Fifth, CDP-diacylglycerol--glycerol-3-phosphate 3-phosphatidyltransferase synthesizes phosphatidylglycerophosphate (PGP). Sixth, phosphatidylglycerophosphatase and protein-tyrosine phosphatase dephosphorylates PGP to form phosphatidylglycerol (PG). Last, cardiolipin synthase catalyzes the synthesis of cardiolipin by transferring a phosphatidyl group from a second CDP-diacylglycerol to PG. It requires a divalent metal cation cofactor.

References
PMID 3027100, PMID 3755721, PMID 3015943, PMID 1721057, PMID 16682971, PMID 16141072